One subsystem of KBase model GCF_001593245.1, a genome-scale metabolic model of Aeromonas veronii: 12 reactions and 10 genes.
The model file names no subsystems; reactions are grouped by the subsystem or pathway that their identifiers have in BiGG, VMH, KEGG or MetaCyc, so a group may be only a fragment of its pathway.

reaction | equation | compartment | EC | gene rule | PMID
(S)-malate:NAD+ oxidoreductase | NAD + L-Malate <=> NADH + Oxaloacetate + H+ | cytosol | 1.1.1.299, 1.1.1.37 | AMS64_RS20320 | -
acetyl-CoA:oxaloacetate C-acetyltransferase (thioester-hydrolysing) | H2O + Acetyl-CoA + Oxaloacetate => CoA + H+ + Citrate | cytosol | 2.3.3.1, 2.3.3.16, 2.3.3.3 | AMS64_RS08260 | -
citrate hydro-lyase (cis-aconitate-forming) | Citrate <=> H2O + cis-Aconitate | cytosol | 4.2.1.3, 4.2.1.4 | AMS64_RS03400 or AMS64_RS03400 | -
isocitrate hydro-lyase (cis-aconitate-forming) | Isocitrate <=> H2O + cis-Aconitate | cytosol | 4.2.1.3 | AMS64_RS03400 or AMS64_RS03400 | -
Succinate:CoA ligase (ADP-forming) | ATP + CoA + Succinate <=> ADP + Phosphate + Succinyl-CoA | cytosol | 6.2.1.5 | AMS64_RS08295 and AMS64_RS08300 | -
succinyl-CoA:enzyme N6-(dihydrolipoyl)lysine S-succinyltransferase | Succinyl-CoA + Dihydrolipoamide <=> CoA + S-Succinyldihydrolipoamide | cytosol | 2.3.1.61 | AMS64_RS08290 | -
3-Carboxy-1-hydroxypropyl-ThPP:lipoamde | Lipoamide + 3-Carboxy-1-hydroxypropyl-ThPP <=> TPP + S-Succinyldihydrolipoamide | cytosol | 1.2.4.2 | AMS64_RS08285 | -
2-Oxoglutarate:Thiamin diphosphate 2-oxidoreductase(decarboxylating | 2-Oxoglutarate + TPP + H+ => CO2 + 3-Carboxy-1-hydroxypropyl-ThPP | cytosol | 1.2.4.2 | AMS64_RS08285 | -
Isocitrate:NAD+ oxidoreductase (decarboxylating) | NAD + Isocitrate => NADH + CO2 + 2-Oxoglutarate | cytosol | 1.1.1.286, 1.1.1.41 | AMS64_RS18160 | -
(S)-malate hydro-lyase (fumarate-forming) | L-Malate <=> H2O + Fumarate | cytosol | 4.2.1.2 | AMS64_RS09970 | -
Isocitrate:NADP+ oxidoreductase (decarboxylating) | NADP + Isocitrate <=> NADPH + H+ + Oxalosuccinate | cytosol | 1.1.1.42 | AMS64_RS12865 | -
oxalosuccinate carboxy-lyase (2-oxoglutarate-forming) | H+ + Oxalosuccinate => CO2 + 2-Oxoglutarate | cytosol | 1.1.1.42, 4.1.1.- | AMS64_RS12865 | -

Genes: AMS64_RS12865, AMS64_RS08285, AMS64_RS08290, AMS64_RS20320, AMS64_RS08295, AMS64_RS08300, AMS64_RS18160, AMS64_RS09970, AMS64_RS03400, AMS64_RS08260

Subsystem: Citrate cycle (TCA cycle)